pcYeast (hongzhonglu/Unified_Yeast_GEMs_Database): Reactions with no subsystem (part 46 of 154)
Organism: Saccharomyces cerevisiae S288C
16594 reactions and 677 genes.

6933. YNL106C refolding (YNL106C_refolding_cell_envelope)
   YNL106C_misfolding => YNL106C_folding  (cell envelope)

6934. YNL106C complex formation from its foldings (YNL106C_complex_formation_cellenvelope)
   YNL106C_folding => YNL106C_complex  (cell envelope)

6935. YNL106C complex degradation_cell envelope (YNL106C_complex_degradation_cellenvelope)
   YNL106C_complex => YNL106C_subunit  (cell envelope)

6936. YNL106C Misfolding (YNL106C_degradation_misfolding_cell_envelope)
   YNL106C_misfolding => YNL106C_subunit  (cell envelope)

6937. YOR109W folding in cell envelope (YOR109W_folding_cell_envelope)
   YOR109W_peptide => YOR109W_folding  (cell envelope)

6938. YOR109W Misfolding (YOR109W_misfolding_cell_envelope)
   YOR109W_folding => YOR109W_misfolding  (cell envelope)

6939. YOR109W refolding (YOR109W_refolding_cell_envelope)
   YOR109W_misfolding => YOR109W_folding  (cell envelope)

6940. YOR109W complex formation from its foldings (YOR109W_complex_formation_cellenvelope)
   YOR109W_folding => YOR109W_complex  (cell envelope)

6941. YOR109W complex degradation_cell envelope (YOR109W_complex_degradation_cellenvelope)
   YOR109W_complex => YOR109W_subunit  (cell envelope)

6942. YOR109W Misfolding (YOR109W_degradation_misfolding_cell_envelope)
   YOR109W_misfolding => YOR109W_subunit  (cell envelope)

6943. YKL212W folding in endoplasmic reticulum (YKL212W_folding_endoplasmic_reticulum)
   YKL212W_peptide => YKL212W_folding  (endoplasmic reticulum)

6944. YKL212W Misfolding (YKL212W_misfolding_endoplasmic_reticulum)
   YKL212W_folding => YKL212W_misfolding  (endoplasmic reticulum)

6945. YKL212W refolding (YKL212W_refolding_endoplasmic_reticulum)
   YKL212W_misfolding => YKL212W_folding  (endoplasmic reticulum)

6946. YKL212W complex formation from its foldings (YKL212W_complex_formation_endoplasmicreticulum)
   YKL212W_folding => YKL212W_complex  (endoplasmic reticulum)

6947. YKL212W complex degradation_endoplasmic reticulum (YKL212W_complex_degradation_endoplasmicreticulum)
   YKL212W_complex => YKL212W_subunit  (endoplasmic reticulum)

6948. YKL212W Misfolding (YKL212W_degradation_misfolding_endoplasmic_reticulum)
   YKL212W_misfolding => YKL212W_subunit  (endoplasmic reticulum)

6949. YKL212W folding in Golgi (YKL212W_folding_Golgi)
   YKL212W_peptide => YKL212W_folding  (Golgi)

6950. YKL212W Misfolding (YKL212W_misfolding_Golgi)
   YKL212W_folding => YKL212W_misfolding  (Golgi)

6951. YKL212W refolding (YKL212W_refolding_Golgi)
   YKL212W_misfolding => YKL212W_folding  (Golgi)

6952. YKL212W complex formation from its foldings (YKL212W_complex_formation_Golgi)
   YKL212W_folding => YKL212W_complex  (Golgi)

6953. YKL212W complex degradation_Golgi (YKL212W_complex_degradation_Golgi)
   YKL212W_complex => YKL212W_subunit  (Golgi)

6954. YKL212W Misfolding (YKL212W_degradation_misfolding_Golgi)
   YKL212W_misfolding => YKL212W_subunit  (Golgi)

6955. YIL002C folding in cell envelope (YIL002C_folding_cell_envelope)
   YIL002C_peptide => YIL002C_folding  (cell envelope)

6956. YIL002C Misfolding (YIL002C_misfolding_cell_envelope)
   YIL002C_folding => YIL002C_misfolding  (cell envelope)

6957. YIL002C refolding (YIL002C_refolding_cell_envelope)
   YIL002C_misfolding => YIL002C_folding  (cell envelope)

6958. YIL002C complex formation from its foldings (YIL002C_complex_formation_cellenvelope)
   YIL002C_folding => YIL002C_complex  (cell envelope)

6959. YIL002C complex degradation_cell envelope (YIL002C_complex_degradation_cellenvelope)
   YIL002C_complex => YIL002C_subunit  (cell envelope)

6960. YIL002C Misfolding (YIL002C_degradation_misfolding_cell_envelope)
   YIL002C_misfolding => YIL002C_subunit  (cell envelope)

6961. YOL065C folding in endoplasmic reticulum (YOL065C_folding_endoplasmic_reticulum)
   YOL065C_peptide => YOL065C_folding  (endoplasmic reticulum)

6962. YOL065C Misfolding (YOL065C_misfolding_endoplasmic_reticulum)
   YOL065C_folding => YOL065C_misfolding  (endoplasmic reticulum)

6963. YOL065C refolding (YOL065C_refolding_endoplasmic_reticulum)
   YOL065C_misfolding => YOL065C_folding  (endoplasmic reticulum)

6964. YOL065C complex formation from its foldings (YOL065C_complex_formation_endoplasmicreticulum)
   YOL065C_folding => YOL065C_complex  (endoplasmic reticulum)

6965. YOL065C complex degradation_endoplasmic reticulum (YOL065C_complex_degradation_endoplasmicreticulum)
   YOL065C_complex => YOL065C_subunit  (endoplasmic reticulum)

6966. YOL065C Misfolding (YOL065C_degradation_misfolding_endoplasmic_reticulum)
   YOL065C_misfolding => YOL065C_subunit  (endoplasmic reticulum)

6967. YLR386W folding in vacuolar membrane (YLR386W_folding_vacuolar_membrane)
   YLR386W_peptide => YLR386W_folding  (vacuolar membrane)

6968. YLR386W Misfolding (YLR386W_misfolding_vacuolar_membrane)
   YLR386W_folding => YLR386W_misfolding  (vacuolar membrane)

6969. YLR386W refolding (YLR386W_refolding_vacuolar_membrane)
   YLR386W_misfolding => YLR386W_folding  (vacuolar membrane)

6970. YLR386W_YNL325C complex formation from its foldings (YLR386W_YNL325C_complex_formation_vacuolarmembrane)
   YLR386W_folding + YNL325C_folding => YLR386W YNL325C complex  (vacuolar membrane)

6971. YLR386W_YNL325C complex degradation_vacuolar membrane (YLR386W_YNL325C_complex_degradation_vacuolarmembrane)
   YLR386W YNL325C complex => YLR386W_subunit + YNL325C_subunit  (vacuolar membrane)

6972. YLR386W Misfolding (YLR386W_degradation_misfolding_vacuolar_membrane)
   YLR386W_misfolding => YLR386W_subunit  (vacuolar membrane)

6973. YNL325C folding into vacuolar membrane (YNL325C_folding_vacuolar_membrane)
   YNL325C_peptide => YNL325C_folding  (vacuolar membrane)

6974. YNL325C Misfolding (YNL325C_misfolding_vacuolar_membrane)
   YNL325C_folding => YNL325C_misfolding  (vacuolar membrane)

6975. YNL325C refolding (YNL325C_refolding_vacuolar_membrane)
   YNL325C_misfolding => YNL325C_folding  (vacuolar membrane)

6976. YNL325C Misfolding (YNL325C_degradation_misfolding_vacuolar_membrane)
   YNL325C_misfolding => YNL325C_subunit  (vacuolar membrane)

6977. YKL140W folding in lipid particle (YKL140W_folding_lipid_particle)
   YKL140W_peptide => YKL140W_folding  (lipid particle)

6978. YKL140W Misfolding (YKL140W_misfolding_lipid_particle)
   YKL140W_folding => YKL140W_misfolding  (lipid particle)

6979. YKL140W refolding (YKL140W_refolding_lipid_particle)
   YKL140W_misfolding => YKL140W_folding  (lipid particle)

6980. YKL140W complex formation from its foldings (YKL140W_complex_formation_lipidparticle)
   YKL140W_folding => YKL140W_complex  (lipid particle)

6981. YKL140W complex degradation_lipid particle (YKL140W_complex_degradation_lipidparticle)
   YKL140W_complex => YKL140W_subunit  (lipid particle)

6982. YKL140W Misfolding (YKL140W_degradation_misfolding_lipid_particle)
   YKL140W_misfolding => YKL140W_subunit  (lipid particle)

6983. YLL012W folding in lipid particle (YLL012W_folding_lipid_particle)
   YLL012W_peptide => YLL012W_folding  (lipid particle)

6984. YLL012W Misfolding (YLL012W_misfolding_lipid_particle)
   YLL012W_folding => YLL012W_misfolding  (lipid particle)

6985. YLL012W refolding (YLL012W_refolding_lipid_particle)
   YLL012W_misfolding => YLL012W_folding  (lipid particle)

6986. YLL012W complex formation from its foldings (YLL012W_complex_formation_lipidparticle)
   YLL012W_folding => YLL012W_complex  (lipid particle)

6987. YLL012W complex degradation_lipid particle (YLL012W_complex_degradation_lipidparticle)
   YLL012W_complex => YLL012W_subunit  (lipid particle)

6988. YLL012W Misfolding (YLL012W_degradation_misfolding_lipid_particle)
   YLL012W_misfolding => YLL012W_subunit  (lipid particle)

6989. YLR020C folding in cell envelope (YLR020C_folding_cell_envelope)
   YLR020C_peptide => YLR020C_folding  (cell envelope)

6990. YLR020C Misfolding (YLR020C_misfolding_cell_envelope)
   YLR020C_folding => YLR020C_misfolding  (cell envelope)

6991. YLR020C refolding (YLR020C_refolding_cell_envelope)
   YLR020C_misfolding => YLR020C_folding  (cell envelope)

6992. YLR020C complex formation from its foldings (YLR020C_complex_formation_cellenvelope)
   YLR020C_folding => YLR020C_complex  (cell envelope)

6993. YLR020C complex degradation_cell envelope (YLR020C_complex_degradation_cellenvelope)
   YLR020C_complex => YLR020C_subunit  (cell envelope)

6994. YLR020C Misfolding (YLR020C_degradation_misfolding_cell_envelope)
   YLR020C_misfolding => YLR020C_subunit  (cell envelope)

6995. YBR204C folding in lipid particle (YBR204C_folding_lipid_particle)
   YBR204C_peptide => YBR204C_folding  (lipid particle)

6996. YBR204C Misfolding (YBR204C_misfolding_lipid_particle)
   YBR204C_folding => YBR204C_misfolding  (lipid particle)

6997. YBR204C refolding (YBR204C_refolding_lipid_particle)
   YBR204C_misfolding => YBR204C_folding  (lipid particle)

6998. YBR204C complex formation from its foldings (YBR204C_complex_formation_lipidparticle)
   YBR204C_folding => YBR204C_complex  (lipid particle)

6999. YBR204C complex degradation_lipid particle (YBR204C_complex_degradation_lipidparticle)
   YBR204C_complex => YBR204C_subunit  (lipid particle)

7000. YBR204C Misfolding (YBR204C_degradation_misfolding_lipid_particle)
   YBR204C_misfolding => YBR204C_subunit  (lipid particle)

7001. YMR313C folding in lipid particle (YMR313C_folding_lipid_particle)
   YMR313C_peptide => YMR313C_folding  (lipid particle)

7002. YMR313C Misfolding (YMR313C_misfolding_lipid_particle)
   YMR313C_folding => YMR313C_misfolding  (lipid particle)

7003. YMR313C refolding (YMR313C_refolding_lipid_particle)
   YMR313C_misfolding => YMR313C_folding  (lipid particle)

7004. YMR313C complex formation from its foldings (YMR313C_complex_formation_lipidparticle)
   YMR313C_folding => YMR313C_complex  (lipid particle)

7005. YMR313C complex degradation_lipid particle (YMR313C_complex_degradation_lipidparticle)
   YMR313C_complex => YMR313C_subunit  (lipid particle)

7006. YMR313C Misfolding (YMR313C_degradation_misfolding_lipid_particle)
   YMR313C_misfolding => YMR313C_subunit  (lipid particle)

7007. YDR058C folding in mitochondrion (YDR058C_folding_mitochondrion)
   YDR058C_peptide => YDR058C_folding  (mitochondrion)

7008. YDR058C Misfolding (YDR058C_misfolding_mitochondrion)
   YDR058C_folding => YDR058C_misfolding  (mitochondrion)

7009. YDR058C refolding (YDR058C_refolding_mitochondrion)
   YDR058C_misfolding => YDR058C_folding  (mitochondrion)

7010. YDR058C complex formation from its foldings (YDR058C_complex_formation_mitochondrion)
   YDR058C_folding => YDR058C_complex  (mitochondrion)

7011. YDR058C complex degradation_mitochondrion (YDR058C_complex_degradation_mitochondrion)
   YDR058C_complex => YDR058C_subunit  (mitochondrion)

7012. YDR058C Misfolding (YDR058C_degradation_misfolding_mitochondrion)
   YDR058C_misfolding => YDR058C_subunit  (mitochondrion)

7013. YKL094W folding in lipid particle (YKL094W_folding_lipid_particle)
   YKL094W_peptide => YKL094W_folding  (lipid particle)

7014. YKL094W Misfolding (YKL094W_misfolding_lipid_particle)
   YKL094W_folding => YKL094W_misfolding  (lipid particle)

7015. YKL094W refolding (YKL094W_refolding_lipid_particle)
   YKL094W_misfolding => YKL094W_folding  (lipid particle)

7016. YKL094W complex formation from its foldings (YKL094W_complex_formation_lipidparticle)
   YKL094W_folding => YKL094W_complex  (lipid particle)

7017. YKL094W complex degradation_lipid particle (YKL094W_complex_degradation_lipidparticle)
   YKL094W_complex => YKL094W_subunit  (lipid particle)

7018. YKL094W Misfolding (YKL094W_degradation_misfolding_lipid_particle)
   YKL094W_misfolding => YKL094W_subunit  (lipid particle)

7019. YIL020C folding in extracellular (YIL020C_folding_extracellular)
   YIL020C_peptide => YIL020C_folding  (extracellular)

7020. YIL020C Misfolding (YIL020C_misfolding_extracellular)
   YIL020C_folding => YIL020C_misfolding  (extracellular)

7021. YIL020C refolding (YIL020C_refolding_extracellular)
   YIL020C_misfolding => YIL020C_folding  (extracellular)

7022. YIL020C complex formation from its foldings (YIL020C_complex_formation_extracellular)
   YIL020C_folding => YIL020C_complex  (extracellular)

7023. YIL020C complex degradation_extracellular (YIL020C_complex_degradation_extracellular)
   YIL020C_complex => YIL020C_subunit  (extracellular)

7024. YIL020C Misfolding (YIL020C_degradation_misfolding_extracellular)
   YIL020C_misfolding => YIL020C_subunit  (extracellular)

7025. YDR135C folding in vacuole (YDR135C_folding_vacuole)
   YDR135C_peptide => YDR135C_folding  (vacuole)

7026. YDR135C Misfolding (YDR135C_misfolding_vacuole)
   YDR135C_folding => YDR135C_misfolding  (vacuole)

7027. YDR135C refolding (YDR135C_refolding_vacuole)
   YDR135C_misfolding => YDR135C_folding  (vacuole)

7028. YDR135C complex formation from its foldings (YDR135C_complex_formation_vacuole)
   YDR135C_folding => YDR135C_complex  (vacuole)

7029. YDR135C complex degradation_vacuole (YDR135C_complex_degradation_vacuole)
   YDR135C_complex => YDR135C_subunit  (vacuole)

7030. YDR135C Misfolding (YDR135C_degradation_misfolding_vacuole)
   YDR135C_misfolding => YDR135C_subunit  (vacuole)

7031. YLL048C folding in vacuole (YLL048C_folding_vacuole)
   YLL048C_peptide => YLL048C_folding  (vacuole)

7032. YLL048C Misfolding (YLL048C_misfolding_vacuole)
   YLL048C_folding => YLL048C_misfolding  (vacuole)

7033. YLL048C refolding (YLL048C_refolding_vacuole)
   YLL048C_misfolding => YLL048C_folding  (vacuole)

7034. YLL048C complex formation from its foldings (YLL048C_complex_formation_vacuole)
   YLL048C_folding => YLL048C_complex  (vacuole)

7035. YLL048C complex degradation_vacuole (YLL048C_complex_degradation_vacuole)
   YLL048C_complex => YLL048C_subunit  (vacuole)

7036. YLL048C Misfolding (YLL048C_degradation_misfolding_vacuole)
   YLL048C_misfolding => YLL048C_subunit  (vacuole)

7037. YBR127C folding in Golgi (YBR127C_folding_Golgi)
   YBR127C_peptide => YBR127C_folding  (Golgi)

7038. YBR127C Misfolding (YBR127C_misfolding_Golgi)
   YBR127C_folding => YBR127C_misfolding  (Golgi)

7039. YBR127C refolding (YBR127C_refolding_Golgi)
   YBR127C_misfolding => YBR127C_folding  (Golgi)

7040. YBR127C_YDL185W_YEL027W_YEL051W_YGR020C_YHR026W_YHR039C-A_YKL080W_YLR447C_YMR054W_YOR332W_YPL234C_YPR036W complex formation from its foldings (YBR127C_YDL185W_YEL027W_YEL051W_YGR020C_YHR026W_YHR039CA_YKL080W_YLR447C_YMR054W_YOR332W_YPL234C_YPR036W_complex_formation_Golgi)
   YBR127C_folding + YDL185W_folding + YEL027W_folding + YEL051W_folding + YGR020C_folding + YHR026W_folding + YHR039C-A_folding + YKL080W_folding + YLR447C_folding + YMR054W_folding + YOR332W_folding + YPL234C_folding + YPR036W_folding => YBR127C YDL185W YEL027W YEL051W YGR020C YHR026W YHR039C-A YKL080W YLR447C YMR054W YOR332W YPL234C YPR036W complex  (Golgi)

7041. YBR127C_YDL185W_YEL027W_YEL051W_YGR020C_YHR026W_YHR039C-A_YKL080W_YLR447C_YMR054W_YOR332W_YPL234C_YPR036W complex degradation_Golgi (YBR127C_YDL185W_YEL027W_YEL051W_YGR020C_YHR026W_YHR039CA_YKL080W_YLR447C_YMR054W_YOR332W_YPL234C_YPR036W_complex_degradation_Golgi)
   YBR127C YDL185W YEL027W YEL051W YGR020C YHR026W YHR039C-A YKL080W YLR447C YMR054W YOR332W YPL234C YPR036W complex => YBR127C_subunit + YDL185W_subunit + YEL027W_subunit + YEL051W_subunit + YGR020C_subunit + YHR026W_subunit + YHR039C-A_subunit + YKL080W_subunit + YLR447C_subunit + YMR054W_subunit + YOR332W_subunit + YPL234C_subunit + YPR036W_subunit  (Golgi)

7042. YBR127C Misfolding (YBR127C_degradation_misfolding_Golgi)
   YBR127C_misfolding => YBR127C_subunit  (Golgi)

7043. YDL185W folding into Golgi (YDL185W_folding_Golgi)
   YDL185W_peptide => YDL185W_folding  (Golgi)

7044. YDL185W Misfolding (YDL185W_misfolding_Golgi)
   YDL185W_folding => YDL185W_misfolding  (Golgi)

7045. YDL185W refolding (YDL185W_refolding_Golgi)
   YDL185W_misfolding => YDL185W_folding  (Golgi)

7046. YDL185W Misfolding (YDL185W_degradation_misfolding_Golgi)
   YDL185W_misfolding => YDL185W_subunit  (Golgi)

7047. YEL027W folding into Golgi (YEL027W_folding_Golgi)
   YEL027W_peptide => YEL027W_folding  (Golgi)

7048. YEL027W Misfolding (YEL027W_misfolding_Golgi)
   YEL027W_folding => YEL027W_misfolding  (Golgi)

7049. YEL027W refolding (YEL027W_refolding_Golgi)
   YEL027W_misfolding => YEL027W_folding  (Golgi)

7050. YEL027W Misfolding (YEL027W_degradation_misfolding_Golgi)
   YEL027W_misfolding => YEL027W_subunit  (Golgi)

7051. YEL051W folding into Golgi (YEL051W_folding_Golgi)
   YEL051W_peptide => YEL051W_folding  (Golgi)

7052. YEL051W Misfolding (YEL051W_misfolding_Golgi)
   YEL051W_folding => YEL051W_misfolding  (Golgi)

7053. YEL051W refolding (YEL051W_refolding_Golgi)
   YEL051W_misfolding => YEL051W_folding  (Golgi)

7054. YEL051W Misfolding (YEL051W_degradation_misfolding_Golgi)
   YEL051W_misfolding => YEL051W_subunit  (Golgi)

7055. YGR020C folding into Golgi (YGR020C_folding_Golgi)
   YGR020C_peptide => YGR020C_folding  (Golgi)

7056. YGR020C Misfolding (YGR020C_misfolding_Golgi)
   YGR020C_folding => YGR020C_misfolding  (Golgi)

7057. YGR020C refolding (YGR020C_refolding_Golgi)
   YGR020C_misfolding => YGR020C_folding  (Golgi)

7058. YGR020C Misfolding (YGR020C_degradation_misfolding_Golgi)
   YGR020C_misfolding => YGR020C_subunit  (Golgi)

7059. YHR026W folding into Golgi (YHR026W_folding_Golgi)
   YHR026W_peptide => YHR026W_folding  (Golgi)

7060. YHR026W Misfolding (YHR026W_misfolding_Golgi)
   YHR026W_folding => YHR026W_misfolding  (Golgi)

7061. YHR026W refolding (YHR026W_refolding_Golgi)
   YHR026W_misfolding => YHR026W_folding  (Golgi)

7062. YHR026W Misfolding (YHR026W_degradation_misfolding_Golgi)
   YHR026W_misfolding => YHR026W_subunit  (Golgi)

7063. YHR039C-A folding into Golgi (YHR039CA_folding_Golgi)
   YHR039C-A_peptide => YHR039C-A_folding  (Golgi)

7064. YHR039C-A Misfolding (YHR039CA_misfolding_Golgi)
   YHR039C-A_folding => YHR039C-A_misfolding  (Golgi)

7065. YHR039C-A refolding (YHR039CA_refolding_Golgi)
   YHR039C-A_misfolding => YHR039C-A_folding  (Golgi)

7066. YHR039C-A Misfolding (YHR039CA_degradation_misfolding_Golgi)
   YHR039C-A_misfolding => YHR039C-A_subunit  (Golgi)

7067. YKL080W folding into Golgi (YKL080W_folding_Golgi)
   YKL080W_peptide => YKL080W_folding  (Golgi)

7068. YKL080W Misfolding (YKL080W_misfolding_Golgi)
   YKL080W_folding => YKL080W_misfolding  (Golgi)

7069. YKL080W refolding (YKL080W_refolding_Golgi)
   YKL080W_misfolding => YKL080W_folding  (Golgi)

7070. YKL080W Misfolding (YKL080W_degradation_misfolding_Golgi)
   YKL080W_misfolding => YKL080W_subunit  (Golgi)

7071. YLR447C folding into Golgi (YLR447C_folding_Golgi)
   YLR447C_peptide => YLR447C_folding  (Golgi)

7072. YLR447C Misfolding (YLR447C_misfolding_Golgi)
   YLR447C_folding => YLR447C_misfolding  (Golgi)

7073. YLR447C refolding (YLR447C_refolding_Golgi)
   YLR447C_misfolding => YLR447C_folding  (Golgi)

7074. YLR447C Misfolding (YLR447C_degradation_misfolding_Golgi)
   YLR447C_misfolding => YLR447C_subunit  (Golgi)

7075. YMR054W folding into Golgi (YMR054W_folding_Golgi)
   YMR054W_peptide => YMR054W_folding  (Golgi)

7076. YMR054W Misfolding (YMR054W_misfolding_Golgi)
   YMR054W_folding => YMR054W_misfolding  (Golgi)

7077. YMR054W refolding (YMR054W_refolding_Golgi)
   YMR054W_misfolding => YMR054W_folding  (Golgi)

7078. YMR054W Misfolding (YMR054W_degradation_misfolding_Golgi)
   YMR054W_misfolding => YMR054W_subunit  (Golgi)

7079. YOR332W folding into Golgi (YOR332W_folding_Golgi)
   YOR332W_peptide => YOR332W_folding  (Golgi)

7080. YOR332W Misfolding (YOR332W_misfolding_Golgi)
   YOR332W_folding => YOR332W_misfolding  (Golgi)

7081. YOR332W refolding (YOR332W_refolding_Golgi)
   YOR332W_misfolding => YOR332W_folding  (Golgi)

7082. YOR332W Misfolding (YOR332W_degradation_misfolding_Golgi)
   YOR332W_misfolding => YOR332W_subunit  (Golgi)

7083. YPL234C folding into Golgi (YPL234C_folding_Golgi)
   YPL234C_peptide => YPL234C_folding  (Golgi)

7084. YPL234C Misfolding (YPL234C_misfolding_Golgi)
   YPL234C_folding => YPL234C_misfolding  (Golgi)

7085. YPL234C refolding (YPL234C_refolding_Golgi)
   YPL234C_misfolding => YPL234C_folding  (Golgi)

7086. YPL234C Misfolding (YPL234C_degradation_misfolding_Golgi)
   YPL234C_misfolding => YPL234C_subunit  (Golgi)

7087. YPR036W folding into Golgi (YPR036W_folding_Golgi)
   YPR036W_peptide => YPR036W_folding  (Golgi)

7088. YPR036W Misfolding (YPR036W_misfolding_Golgi)
   YPR036W_folding => YPR036W_misfolding  (Golgi)

7089. YPR036W refolding (YPR036W_refolding_Golgi)
   YPR036W_misfolding => YPR036W_folding  (Golgi)

7090. YPR036W Misfolding (YPR036W_degradation_misfolding_Golgi)
   YPR036W_misfolding => YPR036W_subunit  (Golgi)

7091. YBR127C folding in vacuole (YBR127C_folding_vacuole)
   YBR127C_peptide => YBR127C_folding  (vacuole)

7092. YBR127C Misfolding (YBR127C_misfolding_vacuole)
   YBR127C_folding => YBR127C_misfolding  (vacuole)

7093. YBR127C refolding (YBR127C_refolding_vacuole)
   YBR127C_misfolding => YBR127C_folding  (vacuole)

7094. YBR127C_YDL185W_YEL027W_YEL051W_YGR020C_YHR026W_YHR039C-A_YKL080W_YLR447C_YOR270C_YOR332W_YPL234C_YPR036W complex formation from its foldings (YBR127C_YDL185W_YEL027W_YEL051W_YGR020C_YHR026W_YHR039CA_YKL080W_YLR447C_YOR270C_YOR332W_YPL234C_YPR036W_complex_formation_vacuole)
   YBR127C_folding + YDL185W_folding + YEL027W_folding + YEL051W_folding + YGR020C_folding + YHR026W_folding + YHR039C-A_folding + YKL080W_folding + YLR447C_folding + YOR270C_folding + YOR332W_folding + YPL234C_folding + YPR036W_folding => YBR127C YDL185W YEL027W YEL051W YGR020C YHR026W YHR039C-A YKL080W YLR447C YOR270C YOR332W YPL234C YPR036W complex  (vacuole)

7095. YBR127C_YDL185W_YEL027W_YEL051W_YGR020C_YHR026W_YHR039C-A_YKL080W_YLR447C_YOR270C_YOR332W_YPL234C_YPR036W complex degradation_vacuole (YBR127C_YDL185W_YEL027W_YEL051W_YGR020C_YHR026W_YHR039CA_YKL080W_YLR447C_YOR270C_YOR332W_YPL234C_YPR036W_complex_degradation_vacuole)
   YBR127C YDL185W YEL027W YEL051W YGR020C YHR026W YHR039C-A YKL080W YLR447C YOR270C YOR332W YPL234C YPR036W complex => YBR127C_subunit + YDL185W_subunit + YEL027W_subunit + YEL051W_subunit + YGR020C_subunit + YHR026W_subunit + YHR039C-A_subunit + YKL080W_subunit + YLR447C_subunit + YOR270C_subunit + YOR332W_subunit + YPL234C_subunit + YPR036W_subunit  (vacuole)

7096. YBR127C Misfolding (YBR127C_degradation_misfolding_vacuole)
   YBR127C_misfolding => YBR127C_subunit  (vacuole)

7097. YDL185W folding into vacuole (YDL185W_folding_vacuole)
   YDL185W_peptide => YDL185W_folding  (vacuole)

7098. YDL185W Misfolding (YDL185W_misfolding_vacuole)
   YDL185W_folding => YDL185W_misfolding  (vacuole)

7099. YDL185W refolding (YDL185W_refolding_vacuole)
   YDL185W_misfolding => YDL185W_folding  (vacuole)

7100. YDL185W Misfolding (YDL185W_degradation_misfolding_vacuole)
   YDL185W_misfolding => YDL185W_subunit  (vacuole)

7101. YEL027W folding into vacuole (YEL027W_folding_vacuole)
   YEL027W_peptide => YEL027W_folding  (vacuole)

7102. YEL027W Misfolding (YEL027W_misfolding_vacuole)
   YEL027W_folding => YEL027W_misfolding  (vacuole)

7103. YEL027W refolding (YEL027W_refolding_vacuole)
   YEL027W_misfolding => YEL027W_folding  (vacuole)

7104. YEL027W Misfolding (YEL027W_degradation_misfolding_vacuole)
   YEL027W_misfolding => YEL027W_subunit  (vacuole)

7105. YEL051W folding into vacuole (YEL051W_folding_vacuole)
   YEL051W_peptide => YEL051W_folding  (vacuole)

7106. YEL051W Misfolding (YEL051W_misfolding_vacuole)
   YEL051W_folding => YEL051W_misfolding  (vacuole)

7107. YEL051W refolding (YEL051W_refolding_vacuole)
   YEL051W_misfolding => YEL051W_folding  (vacuole)

7108. YEL051W Misfolding (YEL051W_degradation_misfolding_vacuole)
   YEL051W_misfolding => YEL051W_subunit  (vacuole)

7109. YGR020C folding into vacuole (YGR020C_folding_vacuole)
   YGR020C_peptide => YGR020C_folding  (vacuole)

7110. YGR020C Misfolding (YGR020C_misfolding_vacuole)
   YGR020C_folding => YGR020C_misfolding  (vacuole)

7111. YGR020C refolding (YGR020C_refolding_vacuole)
   YGR020C_misfolding => YGR020C_folding  (vacuole)

7112. YGR020C Misfolding (YGR020C_degradation_misfolding_vacuole)
   YGR020C_misfolding => YGR020C_subunit  (vacuole)

7113. YHR026W folding into vacuole (YHR026W_folding_vacuole)
   YHR026W_peptide => YHR026W_folding  (vacuole)

7114. YHR026W Misfolding (YHR026W_misfolding_vacuole)
   YHR026W_folding => YHR026W_misfolding  (vacuole)

7115. YHR026W refolding (YHR026W_refolding_vacuole)
   YHR026W_misfolding => YHR026W_folding  (vacuole)

7116. YHR026W Misfolding (YHR026W_degradation_misfolding_vacuole)
   YHR026W_misfolding => YHR026W_subunit  (vacuole)

7117. YHR039C-A folding into vacuole (YHR039CA_folding_vacuole)
   YHR039C-A_peptide => YHR039C-A_folding  (vacuole)

7118. YHR039C-A Misfolding (YHR039CA_misfolding_vacuole)
   YHR039C-A_folding => YHR039C-A_misfolding  (vacuole)

7119. YHR039C-A refolding (YHR039CA_refolding_vacuole)
   YHR039C-A_misfolding => YHR039C-A_folding  (vacuole)

7120. YHR039C-A Misfolding (YHR039CA_degradation_misfolding_vacuole)
   YHR039C-A_misfolding => YHR039C-A_subunit  (vacuole)

7121. YKL080W folding into vacuole (YKL080W_folding_vacuole)
   YKL080W_peptide => YKL080W_folding  (vacuole)

7122. YKL080W Misfolding (YKL080W_misfolding_vacuole)
   YKL080W_folding => YKL080W_misfolding  (vacuole)

7123. YKL080W refolding (YKL080W_refolding_vacuole)
   YKL080W_misfolding => YKL080W_folding  (vacuole)

7124. YKL080W Misfolding (YKL080W_degradation_misfolding_vacuole)
   YKL080W_misfolding => YKL080W_subunit  (vacuole)

7125. YLR447C folding into vacuole (YLR447C_folding_vacuole)
   YLR447C_peptide => YLR447C_folding  (vacuole)

7126. YLR447C Misfolding (YLR447C_misfolding_vacuole)
   YLR447C_folding => YLR447C_misfolding  (vacuole)

7127. YLR447C refolding (YLR447C_refolding_vacuole)
   YLR447C_misfolding => YLR447C_folding  (vacuole)

7128. YLR447C Misfolding (YLR447C_degradation_misfolding_vacuole)
   YLR447C_misfolding => YLR447C_subunit  (vacuole)

7129. YOR270C folding into vacuole (YOR270C_folding_vacuole)
   YOR270C_peptide => YOR270C_folding  (vacuole)

7130. YOR270C Misfolding (YOR270C_misfolding_vacuole)
   YOR270C_folding => YOR270C_misfolding  (vacuole)

7131. YOR270C refolding (YOR270C_refolding_vacuole)
   YOR270C_misfolding => YOR270C_folding  (vacuole)

7132. YOR270C Misfolding (YOR270C_degradation_misfolding_vacuole)
   YOR270C_misfolding => YOR270C_subunit  (vacuole)

7133. YOR332W folding into vacuole (YOR332W_folding_vacuole)
   YOR332W_peptide => YOR332W_folding  (vacuole)

7134. YOR332W Misfolding (YOR332W_misfolding_vacuole)
   YOR332W_folding => YOR332W_misfolding  (vacuole)

7135. YOR332W refolding (YOR332W_refolding_vacuole)
   YOR332W_misfolding => YOR332W_folding  (vacuole)

7136. YOR332W Misfolding (YOR332W_degradation_misfolding_vacuole)
   YOR332W_misfolding => YOR332W_subunit  (vacuole)

7137. YPL234C folding into vacuole (YPL234C_folding_vacuole)
   YPL234C_peptide => YPL234C_folding  (vacuole)

7138. YPL234C Misfolding (YPL234C_misfolding_vacuole)
   YPL234C_folding => YPL234C_misfolding  (vacuole)

7139. YPL234C refolding (YPL234C_refolding_vacuole)
   YPL234C_misfolding => YPL234C_folding  (vacuole)

7140. YPL234C Misfolding (YPL234C_degradation_misfolding_vacuole)
   YPL234C_misfolding => YPL234C_subunit  (vacuole)

7141. YPR036W folding into vacuole (YPR036W_folding_vacuole)
   YPR036W_peptide => YPR036W_folding  (vacuole)

7142. YPR036W Misfolding (YPR036W_misfolding_vacuole)
   YPR036W_folding => YPR036W_misfolding  (vacuole)

7143. YPR036W refolding (YPR036W_refolding_vacuole)
   YPR036W_misfolding => YPR036W_folding  (vacuole)

7144. YPR036W Misfolding (YPR036W_degradation_misfolding_vacuole)
   YPR036W_misfolding => YPR036W_subunit  (vacuole)

7145. YOR222W folding in mitochondrion (YOR222W_folding_mitochondrion)
   YOR222W_peptide => YOR222W_folding  (mitochondrion)

7146. YOR222W Misfolding (YOR222W_misfolding_mitochondrion)
   YOR222W_folding => YOR222W_misfolding  (mitochondrion)

7147. YOR222W refolding (YOR222W_refolding_mitochondrion)
   YOR222W_misfolding => YOR222W_folding  (mitochondrion)

7148. YOR222W complex formation from its foldings (YOR222W_complex_formation_mitochondrion)
   YOR222W_folding => YOR222W_complex  (mitochondrion)

7149. YOR222W complex degradation_mitochondrion (YOR222W_complex_degradation_mitochondrion)
   YOR222W_complex => YOR222W_subunit  (mitochondrion)

7150. YOR222W Misfolding (YOR222W_degradation_misfolding_mitochondrion)
   YOR222W_misfolding => YOR222W_subunit  (mitochondrion)

7151. YPL134C folding in mitochondrion (YPL134C_folding_mitochondrion)
   YPL134C_peptide => YPL134C_folding  (mitochondrion)

7152. YPL134C Misfolding (YPL134C_misfolding_mitochondrion)
   YPL134C_folding => YPL134C_misfolding  (mitochondrion)

7153. YPL134C refolding (YPL134C_refolding_mitochondrion)
   YPL134C_misfolding => YPL134C_folding  (mitochondrion)

7154. YPL134C complex formation from its foldings (YPL134C_complex_formation_mitochondrion)
   YPL134C_folding => YPL134C_complex  (mitochondrion)

7155. YPL134C complex degradation_mitochondrion (YPL134C_complex_degradation_mitochondrion)
   YPL134C_complex => YPL134C_subunit  (mitochondrion)

7156. YPL134C Misfolding (YPL134C_degradation_misfolding_mitochondrion)
   YPL134C_misfolding => YPL134C_subunit  (mitochondrion)

7157. YBL030C folding in mitochondrion (YBL030C_folding_mitochondrion)
   YBL030C_peptide => YBL030C_folding  (mitochondrion)

7158. YBL030C Misfolding (YBL030C_misfolding_mitochondrion)
   YBL030C_folding => YBL030C_misfolding  (mitochondrion)

7159. YBL030C refolding (YBL030C_refolding_mitochondrion)
   YBL030C_misfolding => YBL030C_folding  (mitochondrion)

7160. YBL030C complex formation from its foldings (YBL030C_complex_formation_mitochondrion)
   YBL030C_folding => YBL030C_complex  (mitochondrion)

7161. YBL030C complex degradation_mitochondrion (YBL030C_complex_degradation_mitochondrion)
   YBL030C_complex => YBL030C_subunit  (mitochondrion)

7162. YBL030C Misfolding (YBL030C_degradation_misfolding_mitochondrion)
   YBL030C_misfolding => YBL030C_subunit  (mitochondrion)

7163. YBR085W folding in mitochondrion (YBR085W_folding_mitochondrion)
   YBR085W_peptide => YBR085W_folding  (mitochondrion)

7164. YBR085W Misfolding (YBR085W_misfolding_mitochondrion)
   YBR085W_folding => YBR085W_misfolding  (mitochondrion)

7165. YBR085W refolding (YBR085W_refolding_mitochondrion)
   YBR085W_misfolding => YBR085W_folding  (mitochondrion)

7166. YBR085W complex formation from its foldings (YBR085W_complex_formation_mitochondrion)
   YBR085W_folding => YBR085W_complex  (mitochondrion)

7167. YBR085W complex degradation_mitochondrion (YBR085W_complex_degradation_mitochondrion)
   YBR085W_complex => YBR085W_subunit  (mitochondrion)

7168. YBR085W Misfolding (YBR085W_degradation_misfolding_mitochondrion)
   YBR085W_misfolding => YBR085W_subunit  (mitochondrion)

7169. YMR056C folding in mitochondrion (YMR056C_folding_mitochondrion)
   YMR056C_peptide => YMR056C_folding  (mitochondrion)

7170. YMR056C Misfolding (YMR056C_misfolding_mitochondrion)
   YMR056C_folding => YMR056C_misfolding  (mitochondrion)

7171. YMR056C refolding (YMR056C_refolding_mitochondrion)
   YMR056C_misfolding => YMR056C_folding  (mitochondrion)

7172. YMR056C complex formation from its foldings (YMR056C_complex_formation_mitochondrion)
   YMR056C_folding => YMR056C_complex  (mitochondrion)

7173. YMR056C complex degradation_mitochondrion (YMR056C_complex_degradation_mitochondrion)
   YMR056C_complex => YMR056C_subunit  (mitochondrion)

7174. YMR056C Misfolding (YMR056C_degradation_misfolding_mitochondrion)
   YMR056C_misfolding => YMR056C_subunit  (mitochondrion)

7175. YPR128C folding in peroxisome (YPR128C_folding_peroxisome)
   YPR128C_peptide => YPR128C_folding  (peroxisome)

7176. YPR128C Misfolding (YPR128C_misfolding_peroxisome)
   YPR128C_folding => YPR128C_misfolding  (peroxisome)

7177. YPR128C refolding (YPR128C_refolding_peroxisome)
   YPR128C_misfolding => YPR128C_folding  (peroxisome)

7178. YPR128C complex formation from its foldings (YPR128C_complex_formation_peroxisome)
   YPR128C_folding => YPR128C_complex  (peroxisome)

7179. YPR128C complex degradation_peroxisome (YPR128C_complex_degradation_peroxisome)
   YPR128C_complex => YPR128C_subunit  (peroxisome)

7180. YPR128C Misfolding (YPR128C_degradation_misfolding_peroxisome)
   YPR128C_misfolding => YPR128C_subunit  (peroxisome)

7181. YMR241W folding in mitochondrion (YMR241W_folding_mitochondrion)
   YMR241W_peptide => YMR241W_folding  (mitochondrion)

7182. YMR241W Misfolding (YMR241W_misfolding_mitochondrion)
   YMR241W_folding => YMR241W_misfolding  (mitochondrion)

7183. YMR241W refolding (YMR241W_refolding_mitochondrion)
   YMR241W_misfolding => YMR241W_folding  (mitochondrion)

7184. YMR241W complex formation from its foldings (YMR241W_complex_formation_mitochondrion)
   YMR241W_folding => YMR241W_complex  (mitochondrion)

7185. YMR241W complex degradation_mitochondrion (YMR241W_complex_degradation_mitochondrion)
   YMR241W_complex => YMR241W_subunit  (mitochondrion)

7186. YMR241W Misfolding (YMR241W_degradation_misfolding_mitochondrion)
   YMR241W_misfolding => YMR241W_subunit  (mitochondrion)

7187. YPR021C folding in mitochondrion (YPR021C_folding_mitochondrion)
   YPR021C_peptide => YPR021C_folding  (mitochondrion)

7188. YPR021C Misfolding (YPR021C_misfolding_mitochondrion)
   YPR021C_folding => YPR021C_misfolding  (mitochondrion)

7189. YPR021C refolding (YPR021C_refolding_mitochondrion)
   YPR021C_misfolding => YPR021C_folding  (mitochondrion)

7190. YPR021C complex formation from its foldings (YPR021C_complex_formation_mitochondrion)
   YPR021C_folding => YPR021C_complex  (mitochondrion)

7191. YPR021C complex degradation_mitochondrion (YPR021C_complex_degradation_mitochondrion)
   YPR021C_complex => YPR021C_subunit  (mitochondrion)

7192. YPR021C Misfolding (YPR021C_degradation_misfolding_mitochondrion)
   YPR021C_misfolding => YPR021C_subunit  (mitochondrion)

7193. YOR100C folding in mitochondrion (YOR100C_folding_mitochondrion)
   YOR100C_peptide => YOR100C_folding  (mitochondrion)

7194. YOR100C Misfolding (YOR100C_misfolding_mitochondrion)
   YOR100C_folding => YOR100C_misfolding  (mitochondrion)

7195. YOR100C refolding (YOR100C_refolding_mitochondrion)
   YOR100C_misfolding => YOR100C_folding  (mitochondrion)

7196. YOR100C complex formation from its foldings (YOR100C_complex_formation_mitochondrion)
   YOR100C_folding => YOR100C_complex  (mitochondrion)

7197. YOR100C complex degradation_mitochondrion (YOR100C_complex_degradation_mitochondrion)
   YOR100C_complex => YOR100C_subunit  (mitochondrion)

7198. YOR100C Misfolding (YOR100C_degradation_misfolding_mitochondrion)
   YOR100C_misfolding => YOR100C_subunit  (mitochondrion)

7199. YBR291C folding in mitochondrion (YBR291C_folding_mitochondrion)
   YBR291C_peptide => YBR291C_folding  (mitochondrion)

7200. YBR291C Misfolding (YBR291C_misfolding_mitochondrion)
   YBR291C_folding => YBR291C_misfolding  (mitochondrion)

7201. YBR291C refolding (YBR291C_refolding_mitochondrion)
   YBR291C_misfolding => YBR291C_folding  (mitochondrion)

7202. YBR291C complex formation from its foldings (YBR291C_complex_formation_mitochondrion)
   YBR291C_folding => YBR291C_complex  (mitochondrion)

7203. YBR291C complex degradation_mitochondrion (YBR291C_complex_degradation_mitochondrion)
   YBR291C_complex => YBR291C_subunit  (mitochondrion)

7204. YBR291C Misfolding (YBR291C_degradation_misfolding_mitochondrion)
   YBR291C_misfolding => YBR291C_subunit  (mitochondrion)

7205. YHR002W folding in mitochondrion (YHR002W_folding_mitochondrion)
   YHR002W_peptide => YHR002W_folding  (mitochondrion)

7206. YHR002W Misfolding (YHR002W_misfolding_mitochondrion)
   YHR002W_folding => YHR002W_misfolding  (mitochondrion)

7207. YHR002W refolding (YHR002W_refolding_mitochondrion)
   YHR002W_misfolding => YHR002W_folding  (mitochondrion)

7208. YHR002W complex formation from its foldings (YHR002W_complex_formation_mitochondrion)
   YHR002W_folding => YHR002W_complex  (mitochondrion)

7209. YHR002W complex degradation_mitochondrion (YHR002W_complex_degradation_mitochondrion)
   YHR002W_complex => YHR002W_subunit  (mitochondrion)

7210. YHR002W Misfolding (YHR002W_degradation_misfolding_mitochondrion)
   YHR002W_misfolding => YHR002W_subunit  (mitochondrion)

7211. YBR192W folding in mitochondrion (YBR192W_folding_mitochondrion)
   YBR192W_peptide => YBR192W_folding  (mitochondrion)

7212. YBR192W Misfolding (YBR192W_misfolding_mitochondrion)
   YBR192W_folding => YBR192W_misfolding  (mitochondrion)

7213. YBR192W refolding (YBR192W_refolding_mitochondrion)
   YBR192W_misfolding => YBR192W_folding  (mitochondrion)

7214. YBR192W complex formation from its foldings (YBR192W_complex_formation_mitochondrion)
   YBR192W_folding => YBR192W_complex  (mitochondrion)

7215. YBR192W complex degradation_mitochondrion (YBR192W_complex_degradation_mitochondrion)
   YBR192W_complex => YBR192W_subunit  (mitochondrion)

7216. YBR192W Misfolding (YBR192W_degradation_misfolding_mitochondrion)
   YBR192W_misfolding => YBR192W_subunit  (mitochondrion)

7217. YIL013C folding in cell envelope (YIL013C_folding_cell_envelope)
   YIL013C_peptide => YIL013C_folding  (cell envelope)

7218. YIL013C Misfolding (YIL013C_misfolding_cell_envelope)
   YIL013C_folding => YIL013C_misfolding  (cell envelope)

7219. YIL013C refolding (YIL013C_refolding_cell_envelope)
   YIL013C_misfolding => YIL013C_folding  (cell envelope)

7220. YIL013C complex formation from its foldings (YIL013C_complex_formation_cellenvelope)
   YIL013C_folding => YIL013C_complex  (cell envelope)

7221. YIL013C complex degradation_cell envelope (YIL013C_complex_degradation_cellenvelope)
   YIL013C_complex => YIL013C_subunit  (cell envelope)

7222. YIL013C Misfolding (YIL013C_degradation_misfolding_cell_envelope)
   YIL013C_misfolding => YIL013C_subunit  (cell envelope)

7223. YOR011W folding in cell envelope (YOR011W_folding_cell_envelope)
   YOR011W_peptide => YOR011W_folding  (cell envelope)

7224. YOR011W Misfolding (YOR011W_misfolding_cell_envelope)
   YOR011W_folding => YOR011W_misfolding  (cell envelope)